Methylglyoxal Metabolism in Escherichia coli str. K-12 substr. MG1655
Subsystem of m9-EX_ac_e3.33Context_Model (extrevaro/e-merlin), a genome-scale metabolic model of Escherichia coli str. K-12 substr. MG1655. It holds 4 reactions and 7 genes.
The model file names no subsystems; reactions are grouped by the subsystem or pathway that their identifiers have in BiGG, VMH, KEGG or MetaCyc, so a group may be only a fragment of its pathway.

reaction | equation | compartment | EC | gene rule | PMID
Hydroxyacylglutathione hydrolase | H2O + (R)-S-Lactoylglutathione → Reduced glutathione + H+ + D-Lactate | cytosol | 3.1.2.6 | gloB | -
Methylglyoxal synthase | Dihydroxyacetone phosphate → Methylglyoxal + Phosphate | cytosol | 4.2.3.3 | mgsA | -
Aldose reductase (methylglyoxal) | H+ + Methylglyoxal + NADPH → Acetol cytosol + NADP+ | cytosol | 1.1.1, 1.1.1.- | dkgB or yeaE or gpr or dkgA | -
D-Lactaldehyde:NAD+ 1-oxidoreductase | H+ + Methylglyoxal + NADH → D-Lactaldehyde + NAD+ | cytosol | 1.1.1.78, 1.1.1.79 | gldA | -

Genes: dkgB, yeaE, gpr, dkgA, gloB, gldA, mgsA